A KEGG organism pathway
Organism: Chitinophaga sp. MD30 (Prokaryotes > Bacteria > Bacteroidota > Chitinophaga) (part 2 of 2)
Derived from the reference map by orthology, which does not show that the pathway is active here.

[Further reactions]
  Glycolate <=> Glyoxylate. Glycolate + NAD+ <=> Glyoxylate + NADH + H+ (R00717, EC 1.1.1.29). Catalysed by glycerate dehydrogenase: CK934_10340.
  (S)-Malate <=> Glyoxylate. (S)-Malate + CoA <=> Acetyl-CoA + H2O + Glyoxylate (R00472, EC 2.3.3.9). Catalysed by malate synthase: CK934_15490.
  Pyruvate <=> Phosphoenolpyruvate. ATP + Pyruvate <=> ADP + Phosphoenolpyruvate (R00200, EC 2.7.1.40). Catalysed by pyruvate kinase: pyk (CK934_12815).
  Pyruvate <=> Acetyl-CoA. Pyruvate + CoA + NAD+ <=> Acetyl-CoA + CO2 + NADH + H+ (R00209, EC 1.2.1.104). Catalysed by pyruvate dehydrogenase E1 component subunit alpha: pdhA (CK934_18735); pyruvate dehydrogenase E1 component subunit beta: CK934_12700; dihydrolipoyl dehydrogenase: lpdA (CK934_00675), lpdA (CK934_25255), lpdA (CK934_25490); pyruvate dehydrogenase E2 component (dihydrolipoyllysine-residue acetyltransferase): CK934_00410.
  Succinate semialdehyde <=> Succinate. Succinate semialdehyde + NAD+ + H2O <=> Succinate + NADH + H+ (R00713, EC 1.2.1.16). Catalysed by succinate-semialdehyde dehydrogenase / glutarate-semialdehyde dehydrogenase: CK934_12805.
  Succinate semialdehyde <=> Succinate. Succinate semialdehyde + NADP+ + H2O <=> Succinate + NADPH + H+ (R00714, EC 1.2.1.16, 1.2.1.79). Catalysed by succinate-semialdehyde dehydrogenase / glutarate-semialdehyde dehydrogenase: CK934_12805.
  (S)-3-Hydroxybutanoyl-CoA <=> Acetoacetyl-CoA. (S)-3-Hydroxybutanoyl-CoA + NADP+ <=> Acetoacetyl-CoA + NADPH + H+ (R01976, EC 1.1.1.157). Catalysed by 3-hydroxybutyryl-CoA dehydrogenase: CK934_04555, CK934_22145, CK934_26650.
  L-Glutamate <=> L-Glutamine. 2 L-Glutamate + NADP+ <=> L-Glutamine + 2-Oxoglutarate + NADPH + H+ (R00114, EC 1.4.1.13). Catalysed by glutamate synthase (NADPH) large chain: CK934_04730; glutamate synthase (NADPH) small chain: gltD.
  L-Glutamate <=> 2-Oxoglutarate. L-Glutamate + NAD+ + H2O <=> 2-Oxoglutarate + Ammonia + NADH + H+ (R00243, EC 1.4.1.3). Catalysed by glutamate dehydrogenase (NAD(P)+): CK934_09380.
  2-Oxoglutarate <=> Succinyl-CoA. 2-Oxoglutarate + CoA + NAD+ <=> Succinyl-CoA + CO2 + NADH + H+ (R08549, EC 1.2.1.105). Catalysed by 2-oxoglutarate dehydrogenase E1 component: CK934_28255; dihydrolipoyl dehydrogenase: lpdA; 2-oxoglutarate dehydrogenase E2 component (dihydrolipoamide succinyltransferase): CK934_12870, CK934_28250.
  L-Glutamate <=> L-Glutamyl-tRNA(Glu). tRNA(Glu) + L-Glutamate + ATP <=> L-Glutamyl-tRNA(Glu) + Diphosphate + AMP (R05578, EC 6.1.1.17). Catalysed by glutamyl-tRNA synthetase: CK934_02395.
  L-Glutamyl-tRNA(Glu) <=> (S)-4-Amino-5-oxopentanoate. L-Glutamyl-tRNA(Glu) + NADPH + H+ <=> (S)-4-Amino-5-oxopentanoate + tRNA(Glu) + NADP+ (R04109, EC 1.2.1.70). Catalysed by glutamyl-tRNA reductase: hemA (CK934_26765).
  (S)-4-Amino-5-oxopentanoate <=> 5-Aminolevulinate. 5-Aminolevulinate <=> (S)-4-Amino-5-oxopentanoate (R02272, EC 5.4.3.8). Catalysed by glutamate-1-semialdehyde 2,1-aminomutase: hemL (CK934_26795).
  5-Aminolevulinate <=> Porphobilinogen. 2 5-Aminolevulinate <=> Porphobilinogen + 2 H2O (R00036, EC 4.2.1.24). Catalysed by porphobilinogen synthase: CK934_26790.
  Porphobilinogen <=> Hydroxymethylbilane. 4 Porphobilinogen + H2O <=> Hydroxymethylbilane + 4 Ammonia (R00084, EC 2.5.1.61). Catalysed by hydroxymethylbilane synthase: CK934_26770.
  Hydroxymethylbilane <=> Uroporphyrinogen III. Hydroxymethylbilane <=> Uroporphyrinogen III + H2O (R03165, EC 4.2.1.75). Catalysed by uroporphyrinogen-III synthase: CK934_03350, CK934_26775.
  Uroporphyrinogen III <=> Precorrin 2. 2 S-Adenosyl-L-methionine + Uroporphyrinogen III <=> 2 S-Adenosyl-L-homocysteine + Precorrin 2 (R03194, EC 2.1.1.107). Catalysed by uroporphyrin-III C-methyltransferase: cobA (CK934_27675).
  Isocitrate <=> Glyoxylate. Isocitrate <=> Succinate + Glyoxylate (R00479, EC 4.1.3.1). Catalysed by isocitrate/methylisocitrate lyase: CK934_15485.
  3-Phospho-D-glycerate <=> 3-Phosphonooxypyruvate. 3-Phospho-D-glycerate + NAD+ <=> 3-Phosphonooxypyruvate + NADH + H+ (R01513, EC 1.1.1.95). Catalysed by D-3-phosphoglycerate dehydrogenase / 2-oxoglutarate reductase: CK934_07725, CK934_19910.
  D-Glyceraldehyde 3-phosphate <=> 3-Phospho-D-glycerate. D-Glyceraldehyde 3-phosphate + NADP+ + H2O <=> 3-Phospho-D-glycerate + NADPH + H+ (R01058, EC 1.2.1.9). Catalysed by glyceraldehyde-3-phosphate dehydrogenase (NADP+): CK934_07920.
  Glycerone phosphate <=> Methylglyoxal. Glycerone phosphate <=> Methylglyoxal + Orthophosphate (R01016, EC 4.2.3.3). Catalysed by methylglyoxal synthase: CK934_04715.
  D-Ribose 5-phosphate <=> 5-Phospho-alpha-D-ribose 1-diphosphate. ATP + D-Ribose 5-phosphate <=> AMP + 5-Phospho-alpha-D-ribose 1-diphosphate (R01049, EC 2.7.6.1). Catalysed by ribose-phosphate pyrophosphokinase: CK934_02715, CK934_09420.
  L-Serine <=> O-Acetyl-L-serine. L-Serine + Acetyl-CoA <=> O-Acetyl-L-serine + CoA (R00586, EC 2.3.1.30). Catalysed by serine O-acetyltransferase: CK934_07980, CK934_12710.
  L-Serine <=> 5,10-Methylenetetrahydromethanopterin. L-Serine + 5,6,7,8-Tetrahydromethanopterin <=> 5,10-Methylenetetrahydromethanopterin + Glycine + H2O (R09099, EC 2.1.2.1). Catalysed by glycine hydroxymethyltransferase: glyA.
  2-Phospho-D-glycerate <=> 3-Phospho-D-glycerate (R01518, EC 5.4.2.12). Catalysed by 2,3-bisphosphoglycerate-independent phosphoglycerate mutase: CK934_03300.
  alpha-D-Glucose 6-phosphate <=> beta-D-Fructose 6-phosphate (R02740, EC 5.3.1.9). Catalysed by glucose-6-phosphate isomerase: CK934_18430.
  Homogentisate <=> 4-Maleylacetoacetate. Homogentisate + Oxygen <=> 4-Maleylacetoacetate (R02519, EC 1.13.11.5). Catalysed by homogentisate 1,2-dioxygenase: CK934_22960.
  4-Hydroxybenzoate <=> Phenol. 4-Hydroxybenzoate <=> Phenol + CO2 (R01238, EC 4.1.1.61). Catalysed by flavin prenyltransferase: CK934_12970.
  2,3-Dihydroxytoluene <=> 2-Hydroxy-6-keto-2,4-heptadienoate. 2,3-Dihydroxytoluene + Oxygen <=> 2-Hydroxy-6-keto-2,4-heptadienoate (R04089, EC 1.13.11.2). Catalysed by catechol 2,3-dioxygenase: CK934_14430.
  S-(Hydroxymethyl)glutathione <=> S-Formylglutathione. S-(Hydroxymethyl)glutathione + NAD+ <=> S-Formylglutathione + NADH + H+ (R06983, EC 1.1.1.284). Catalysed by S-(hydroxymethyl)glutathione dehydrogenase / alcohol dehydrogenase: CK934_24115.
  D-Gluconic acid <=> 6-Phospho-D-gluconate. ATP + D-Gluconic acid <=> ADP + 6-Phospho-D-gluconate (R01737, EC 2.7.1.12). Catalysed by gluconokinase: CK934_05245.
  2-Dehydro-3-deoxy-D-gluconate <=> (4S)-4,6-Dihydroxy-2,5-dioxohexanoate. 2-Dehydro-3-deoxy-D-gluconate + NAD+ <=> (4S)-4,6-Dihydroxy-2,5-dioxohexanoate + NADH + H+ (R01542, EC 1.1.1.127). Catalysed by 2-dehydro-3-deoxy-D-gluconate 5-dehydrogenase: kduD (CK934_28190).
  L-Aspartate 4-semialdehyde <=> (2S,4S)-4-Hydroxy-2,3,4,5-tetrahydrodipicolinate. L-Aspartate 4-semialdehyde + Pyruvate <=> (2S,4S)-4-Hydroxy-2,3,4,5-tetrahydrodipicolinate + H2O (R10147, EC 4.3.3.7). Catalysed by 4-hydroxy-tetrahydrodipicolinate synthase: CK934_23965, CK934_27750.
  L-2,4-Diaminobutanoate <=> 1,3-Diaminopropane. L-2,4-Diaminobutanoate <=> 1,3-Diaminopropane + CO2 (R07650, EC 4.1.1.86). Catalysed by L-2,4-diaminobutyrate decarboxylase: CK934_15790.
  3-Hydroxypimeloyl-CoA <=> 3-Oxopimeloyl-CoA. 3-Hydroxypimeloyl-CoA + NAD+ <=> 3-Oxopimeloyl-CoA + NADH + H+ (R05305, EC 1.1.1.35). Catalysed by 3-hydroxyacyl-CoA dehydrogenase: CK934_00325, CK934_15445.
  3-Oxopimeloyl-CoA <=> Glutaryl-CoA. 3-Oxopimeloyl-CoA + CoA <=> Glutaryl-CoA + Acetyl-CoA (R05586, EC 2.3.1.16). Catalysed by acetyl-CoA acyltransferase: CK934_00520, CK934_15450.
  Urea <=> HCO3- + Ammonia. Urea + 2 H2O <=> HCO3- + 2 Ammonia (R13420, EC 3.5.1.5). Catalysed by urease subunit alpha: ureC (CK934_20180); urease subunit gamma: ureA (CK934_20190).
  Ammonia <=> L-Glutamine. ATP + L-Glutamate + Ammonia <=> ADP + Orthophosphate + L-Glutamine (R00253, EC 6.3.1.2). Catalysed by glutamine synthetase: CK934_10450, CK934_17645.
  3'-Phosphoadenylyl sulfate <=> Adenylyl sulfate. 3'-Phosphoadenylyl sulfate + H2O <=> Adenylyl sulfate + Orthophosphate (R00508, EC 3.1.3.7). Catalysed by bifunctional oligoribonuclease and PAP phosphatase NrnA: CK934_18615.
  O-Succinyl-L-homoserine + Hydrogen sulfide <=> L-Homocysteine + Succinate (R01288, EC 2.5.1.-). Catalysed by O-succinylhomoserine sulfhydrylase: CK934_20205.
  Thiosulfate <=> Sulfite. Thiosulfate + Cyanide ion <=> Sulfite + Thiocyanate (R01931, EC 2.8.1.1). Catalysed by thiosulfate/3-mercaptopyruvate sulfurtransferase: CK934_20265.
  UDP-glucose <=> UDP-glucuronate. UDP-glucose + H2O + 2 NAD+ <=> UDP-glucuronate + 2 NADH + 2 H+ (R00286, EC 1.1.1.22). Catalysed by UDPglucose 6-dehydrogenase: CK934_09330.
  Ethanol <=> Acetaldehyde. Ethanol + NADP+ <=> Acetaldehyde + NADPH + H+ (R00746, EC 1.1.1.2). Catalysed by alcohol dehydrogenase (NADP+): CK934_20480.
  Ethanol <=> Acetaldehyde. Ethanol + NAD+ <=> Acetaldehyde + NADH + H+ (R00754, EC 1.1.1.1). Catalysed by S-(hydroxymethyl)glutathione dehydrogenase / alcohol dehydrogenase: CK934_24115.
  D-Fructose 1-phosphate <=> Glycerone phosphate. D-Fructose 1-phosphate <=> Glycerone phosphate + D-Glyceraldehyde (R02568, EC 4.1.2.13). Catalysed by fructose-bisphosphate aldolase, class II: CK934_20690; fructose-bisphosphate aldolase, class I: CK934_13185.
  D-Glucose 1-phosphate <=> alpha-D-Glucose. D-Glucose 1-phosphate + H2O <=> alpha-D-Glucose + Orthophosphate (R00947, EC 3.1.3.10). Catalysed by glucose-1-phosphatase: CK934_04390.
  alpha-D-Glucose <=> beta-D-Glucose (R01602, EC 5.1.3.3). Catalysed by aldose 1-epimerase: CK934_03370, CK934_09125, CK934_11460.
  beta-D-Glucose <=> D-Glucono-1,5-lactone. beta-D-Glucose + NAD+ <=> D-Glucono-1,5-lactone + NADH + H+ (R01520, EC 1.1.1.47). Catalysed by glucose 1-dehydrogenase: CK934_03845.
  D-Glucono-1,5-lactone <=> D-Gluconic acid. D-Glucono-1,5-lactone + H2O <=> D-Gluconic acid (R01519, EC 3.1.1.17). Catalysed by gluconolactonase: CK934_07015.
  beta-D-Glucose <=> D-Glucono-1,5-lactone. beta-D-Glucose + NADP+ <=> D-Glucono-1,5-lactone + NADPH + H+ (R01521, EC 1.1.1.47). Catalysed by glucose 1-dehydrogenase: CK934_03845.
  beta-D-Glucose <=> beta-D-Glucose 6-phosphate. ATP + beta-D-Glucose <=> ADP + beta-D-Glucose 6-phosphate (R01600, EC 2.7.1.2). Catalysed by glucokinase: glk (CK934_18860); glucokinase: CK934_27115.
  alpha-D-Glucose <=> alpha-D-Glucose 6-phosphate. ATP + alpha-D-Glucose <=> ADP + alpha-D-Glucose 6-phosphate (R01786, EC 2.7.1.2). Catalysed by glucokinase: glk; glucokinase: CK934_27115.
  D-Glucose 1-phosphate <=> alpha-D-Glucose 6-phosphate (R00959, EC 5.4.2.2). Catalysed by phosphoglucomutase: CK934_14350.
  Benzoyl phosphate <=> Benzoate. Benzoyl phosphate + H2O <=> Benzoate + Orthophosphate (R01421, EC 3.6.1.7). Catalysed by acylphosphatase: CK934_24895.
  D-Glucuronate <=> D-Fructuronate (R01482, EC 5.3.1.12). Catalysed by glucuronate isomerase: CK934_28225.
  Pyridoxine <=> Pyridoxal. Pyridoxine + NADP+ <=> Pyridoxal + NADPH + H+ (R01708, EC 1.1.1.65). Catalysed by pyridoxine 4-dehydrogenase: CK934_15015.
  Pyridoxamine <=> Pyridoxal. Pyridoxamine + H2O + Oxygen <=> Pyridoxal + Ammonia + Hydrogen peroxide (R01710, EC 1.4.3.5). Catalysed by pyridoxamine 5'-phosphate oxidase: pdxH (CK934_05675).
  Pyridoxine <=> Pyridoxal. Pyridoxine + Oxygen <=> Pyridoxal + Hydrogen peroxide (R01711, EC 1.4.3.5). Catalysed by pyridoxamine 5'-phosphate oxidase: pdxH.
  L-Homoserine <=> O-Phospho-L-homoserine. ATP + L-Homoserine <=> ADP + O-Phospho-L-homoserine (R01771, EC 2.7.1.39). Catalysed by homoserine kinase: CK934_22970.
  O-Phospho-L-homoserine <=> L-Threonine. O-Phospho-L-homoserine + H2O <=> L-Threonine + Orthophosphate (R01466, EC 4.2.3.1). Catalysed by threonine synthase: CK934_22975.
  L-Threonine <=> Glycine. L-Threonine <=> Glycine + Acetaldehyde (R00751, EC 4.1.2.48). Catalysed by threonine aldolase: CK934_25115.
  L-Homoserine <=> L-Aspartate 4-semialdehyde. L-Homoserine + NAD+ <=> L-Aspartate 4-semialdehyde + NADH + H+ (R01773, EC 1.1.1.3). Catalysed by homoserine dehydrogenase: CK934_11710; bifunctional aspartokinase / homoserine dehydrogenase 1: CK934_22965.
  L-Homoserine <=> L-Aspartate 4-semialdehyde. L-Homoserine + NADP+ <=> L-Aspartate 4-semialdehyde + NADPH + H+ (R01775, EC 1.1.1.3). Catalysed by homoserine dehydrogenase: CK934_11710; bifunctional aspartokinase / homoserine dehydrogenase 1: CK934_22965.
  L-Homoserine <=> O-Succinyl-L-homoserine. Succinyl-CoA + L-Homoserine <=> CoA + O-Succinyl-L-homoserine (R01777, EC 2.3.1.46). Catalysed by homoserine O-acetyltransferase/O-succinyltransferase: metX (CK934_20215).
  L-Rhamnofuranose <=> L-Rhamnono-1,4-lactone. L-Rhamnofuranose + NAD+ <=> L-Rhamnono-1,4-lactone + NADH + H+ (R03942, EC 1.1.1.173). Catalysed by L-rhamnose 1-dehydrogenase: CK934_14605.
  epsilon-Caprolactone <=> 6-Hydroxyhexanoic acid. epsilon-Caprolactone + H2O <=> 6-Hydroxyhexanoic acid (R03751, EC 3.1.1.17). Catalysed by gluconolactonase: CK934_07015.
  LL-2,6-Diaminoheptanedioate <=> meso-2,6-Diaminoheptanedioate (R02735, EC 5.1.1.7). Catalysed by diaminopimelate epimerase: CK934_16545.
  meso-2,6-Diaminoheptanedioate <=> L-Lysine. meso-2,6-Diaminoheptanedioate <=> L-Lysine + CO2 (R00451, EC 4.1.1.20). Catalysed by diaminopimelate decarboxylase: lysA (CK934_08210).
  D-Allose 6-phosphate <=> D-Allulose 6-phosphate (R09030, EC 5.3.1.6). Catalysed by ribose 5-phosphate isomerase B: rpiB.
  3-Hydroxy-3-(4-methylpent-3-en-1-yl)glutaryl-CoA <=> 7-Methyl-3-oxo-6-octenoyl-CoA. 3-Hydroxy-3-(4-methylpent-3-en-1-yl)glutaryl-CoA <=> 7-Methyl-3-oxo-6-octenoyl-CoA + Acetate (R08090, EC 4.1.3.4). Catalysed by hydroxymethylglutaryl-CoA lyase: CK934_23770.
  7-Methyl-3-oxo-6-octenoyl-CoA <=> 5-Methylhex-4-enoyl-CoA + Acetyl-CoA. 7-Methyl-3-oxo-6-octenoyl-CoA + CoA <=> 5-Methylhex-4-enoyl-CoA + Acetyl-CoA (R08091, EC 2.3.1.16). Catalysed by acetyl-CoA acyltransferase: CK934_00520, CK934_15450.
  (2E)-5-Methylhexa-2,4-dienoyl-CoA <=> 3-Hydroxy-5-methylhex-4-enoyl-CoA. (2E)-5-Methylhexa-2,4-dienoyl-CoA + H2O <=> 3-Hydroxy-5-methylhex-4-enoyl-CoA (R08093, EC 4.2.1.17). Catalysed by enoyl-CoA hydratase: CK934_25405.
  5-Methyl-3-oxo-4-hexenoyl-CoA <=> 3-Methylcrotonyl-CoA. 5-Methyl-3-oxo-4-hexenoyl-CoA + CoA <=> 3-Methylcrotonyl-CoA + Acetyl-CoA (R08095, EC 2.3.1.16). Catalysed by acetyl-CoA acyltransferase: CK934_00520, CK934_15450.
  O-Phospho-L-serine <=> 3-Phosphonooxypyruvate. O-Phospho-L-serine + 2-Oxoglutarate <=> 3-Phosphonooxypyruvate + L-Glutamate (R04173, EC 2.6.1.52). Catalysed by phosphoserine aminotransferase: CK934_07100.
  2,3,4,5-Tetrahydrodipicolinate <=> (2S,4S)-4-Hydroxy-2,3,4,5-tetrahydrodipicolinate. 2,3,4,5-Tetrahydrodipicolinate + NAD+ + H2O <=> (2S,4S)-4-Hydroxy-2,3,4,5-tetrahydrodipicolinate + NADH + H+ (R04198, EC 1.17.1.8). Catalysed by 4-hydroxy-tetrahydrodipicolinate reductase: dapB (CK934_12165).
  2,3,4,5-Tetrahydrodipicolinate <=> (2S,4S)-4-Hydroxy-2,3,4,5-tetrahydrodipicolinate. 2,3,4,5-Tetrahydrodipicolinate + NADP+ + H2O <=> (2S,4S)-4-Hydroxy-2,3,4,5-tetrahydrodipicolinate + NADPH + H+ (R04199, EC 1.17.1.8). Catalysed by 4-hydroxy-tetrahydrodipicolinate reductase: dapB.
  N-Succinyl-LL-2,6-diaminoheptanedioate <=> N-Succinyl-2-L-amino-6-oxoheptanedioate. N-Succinyl-LL-2,6-diaminoheptanedioate + 2-Oxoglutarate <=> N-Succinyl-2-L-amino-6-oxoheptanedioate + L-Glutamate (R04475, EC 2.6.1.17). Catalysed by acetylornithine/N-succinyldiaminopimelate aminotransferase: CK934_27060.
  3-Sulfocatechol <=> 2-Hydroxymuconate. 3-Sulfocatechol + Oxygen + H2O <=> 2-Hydroxymuconate + Sulfite (R07795, EC 1.13.11.2). Catalysed by catechol 2,3-dioxygenase: CK934_14430.
  Chloroacetaldehyde <=> Chloroacetic acid. Chloroacetaldehyde + NAD+ + H2O <=> Chloroacetic acid + NADH + H+ (R05286, EC 1.2.1.3). Catalysed by aldehyde dehydrogenase (NAD+): CK934_01045, CK934_03185.
  trans-3-Chloro-2-propene-1-ol <=> trans-3-Chloroallyl aldehyde. trans-3-Chloro-2-propene-1-ol + NAD+ <=> trans-3-Chloroallyl aldehyde + NADH + H+ (R05233, EC 1.1.1.1). Catalysed by S-(hydroxymethyl)glutathione dehydrogenase / alcohol dehydrogenase: CK934_24115.
  trans-3-Chloroallyl aldehyde <=> trans-3-Chloroacrylic acid. trans-3-Chloroallyl aldehyde + H2O <=> trans-3-Chloroacrylic acid + 2 H+ (R05237, EC 1.2.1.3). Catalysed by aldehyde dehydrogenase (NAD+): CK934_01045, CK934_03185.
  cis-3-Chloro-2-propene-1-ol <=> cis-3-Chloroallyl aldehyde. cis-3-Chloro-2-propene-1-ol + NAD+ <=> cis-3-Chloroallyl aldehyde + NADH + H+ (R05234, EC 1.1.1.1). Catalysed by S-(hydroxymethyl)glutathione dehydrogenase / alcohol dehydrogenase: CK934_24115.
  cis-3-Chloroallyl aldehyde <=> cis-3-Chloroacrylic acid. cis-3-Chloroallyl aldehyde + H2O <=> cis-3-Chloroacrylic acid + 2 H+ (R05238, EC 1.2.1.3). Catalysed by aldehyde dehydrogenase (NAD+): CK934_01045, CK934_03185.
  3-Vinylcatechol <=> 2-Hydroxy-6-oxoocta-2,4,7-trienoate. 3-Vinylcatechol + Oxygen <=> 2-Hydroxy-6-oxoocta-2,4,7-trienoate (R05404, EC 1.13.11.2). Catalysed by catechol 2,3-dioxygenase: CK934_14430.
  Benzoylacetyl-CoA <=> Benzoyl-CoA. Benzoylacetyl-CoA + CoA <=> Benzoyl-CoA + Acetyl-CoA (R05506, EC 2.3.1.16). Catalysed by acetyl-CoA acyltransferase: CK934_00520, CK934_15450.
  4-Chlorocatechol <=> 5-Chloro-2-hydroxymuconic semialdehyde. 4-Chlorocatechol + Oxygen <=> 5-Chloro-2-hydroxymuconic semialdehyde (R05406, EC 1.13.11.2). Catalysed by catechol 2,3-dioxygenase: CK934_14430.
  D-Mannonate <=> 2-Dehydro-3-deoxy-D-gluconate. D-Mannonate <=> 2-Dehydro-3-deoxy-D-gluconate + H2O (R05606, EC 4.2.1.8). Catalysed by mannonate dehydratase: uxuA (CK934_09250).
  1-Hydroxymethylnaphthalene <=> 1-Naphthaldehyde. 1-Hydroxymethylnaphthalene + NAD+ <=> 1-Naphthaldehyde + NADH + H+ (R06917, EC 1.1.1.1). Catalysed by S-(hydroxymethyl)glutathione dehydrogenase / alcohol dehydrogenase: CK934_24115.
  (2-Naphthyl)methanol <=> 2-Naphthaldehyde. (2-Naphthyl)methanol + NAD+ <=> 2-Naphthaldehyde + NADH + H+ (R06927, EC 1.1.1.1). Catalysed by S-(hydroxymethyl)glutathione dehydrogenase / alcohol dehydrogenase: CK934_24115.
  Trinitrotoluene <=> 4-Hydroxylamino-2,6-dinitrotoluene. Trinitrotoluene + 2 NADPH + 2 H+ <=> 4-Hydroxylamino-2,6-dinitrotoluene + 2 NADP+ + H2O (R08014, EC 1.-.-.-). Catalysed by N-ethylmaleimide reductase: CK934_21310.
  Trinitrotoluene <=> 4-Hydroxylamino-2,6-dinitrotoluene. Trinitrotoluene + 2 NADH + 2 H+ <=> 4-Hydroxylamino-2,6-dinitrotoluene + 2 NAD+ + H2O (R08017, EC 1.-.-.-). Catalysed by N-ethylmaleimide reductase: CK934_21310.
  Trinitrotoluene <=> 2-Hydroxylamino-4,6-dinitrotoluene. Trinitrotoluene + 2 NADH + 2 H+ <=> 2-Hydroxylamino-4,6-dinitrotoluene + 2 NAD+ + H2O (R08042, EC 1.-.-.-). Catalysed by N-ethylmaleimide reductase: CK934_21310.
  Links (R)-(+)-Citronellal and Citronellate. (R)-(+)-Citronellal + NAD+ + H2O <=> Citronellate + NADH + H+ (R08087, EC 1.2.1.-). Catalysed by citronellol/citronellal dehydrogenase: CK934_19585.
  Links (S)-(-)-Citronellal and Citronellate. (S)-(-)-Citronellal + NAD+ + H2O <=> Citronellate + NADH + H+ (R08096, EC 1.2.1.-). Catalysed by citronellol/citronellal dehydrogenase: CK934_19585.
  L-Fucono-1,5-lactone <=> L-Fuconate. L-Fucono-1,5-lactone + H2O <=> L-Fuconate (R10689, EC 3.1.1.120). Catalysed by L-fucono-1,5-lactonase: CK934_11970.
  Links beta-Citronellol and (R)-(+)-Citronellal. beta-Citronellol + NAD+ <=> (R)-(+)-Citronellal + NADH + H+ (R10125, EC 1.1.1.-). Catalysed by citronellol/citronellal dehydrogenase: CK934_19585.
  Links (-)-Citronellol and (S)-(-)-Citronellal. (-)-Citronellol + NAD+ <=> (S)-(-)-Citronellal + NADH + H+ (R10126, EC 1.1.1.-). Catalysed by citronellol/citronellal dehydrogenase: CK934_19585.
  L-Rhamnose <=> L-Rhamnono-1,4-lactone. L-Rhamnose + NADP+ <=> L-Rhamnono-1,4-lactone + NADPH + H+ (R10788, EC 1.1.1.377, 1.1.1.378). Catalysed by L-rhamnose 1-dehydrogenase: CK934_14605.
  L-Rhamnose <=> L-Rhamnono-1,4-lactone. L-Rhamnose + NAD+ <=> L-Rhamnono-1,4-lactone + NADH + H+ (R10995, EC 1.1.1.378). Catalysed by L-rhamnose 1-dehydrogenase: CK934_14605.
  beta-L-Fucopyranose <=> L-Fucono-1,5-lactone. beta-L-Fucopyranose + NADP+ <=> L-Fucono-1,5-lactone + NADPH + H+ (R13105, EC 1.1.1.435). Catalysed by L-fucose dehydrogenase: CK934_11975.
  2-Aminoethylphosphonate <=> Phosphonoacetaldehyde. 2-Aminoethylphosphonate + Oxygen + H2O <=> Phosphonoacetaldehyde + Ammonia + Hydrogen peroxide (R13389, EC 1.5.3.27). Catalysed by 2-(methylaminoethyl)phosphonate oxidase: CK934_28725.
  3,24-Dioxocholest-4-en-26-oyl-CoA <=> 3-Oxochol-4-en-24-oyl-CoA. 3,24-Dioxocholest-4-en-26-oyl-CoA + CoA <=> 3-Oxochol-4-en-24-oyl-CoA + Propanoyl-CoA (R13467, EC 2.3.1.16). Catalysed by acetyl-CoA acyltransferase: CK934_00520, CK934_15450.
  3,22-Dioxochol-4-en-24-oyl-CoA <=> 3-Oxopregnene-20-carboxyl-CoA. 3,22-Dioxochol-4-en-24-oyl-CoA + CoA <=> 3-Oxopregnene-20-carboxyl-CoA + Acetyl-CoA (R13471, EC 2.3.1.16). Catalysed by acetyl-CoA acyltransferase: CK934_00520, CK934_15450.
  3-[(3aS,4S,5R,7aS)-5-Hydroxy-7a-methyl-1-oxooctahydro-1H-inden-4-yl]-3-oxopropanoyl-CoA <=> (3aS,4S,5R,7aS)-5-Hydroxy-7a-methyl-1-oxooctahydro-1H-indene-4-carboxyl-CoA + Acetyl-CoA. 3-[(3aS,4S,5R,7aS)-5-Hydroxy-7a-methyl-1-oxooctahydro-1H-inden-4-yl]-3-oxopropanoyl-CoA + CoA <=> (3aS,4S,5R,7aS)-5-Hydroxy-7a-methyl-1-oxooctahydro-1H-indene-4-carboxyl-CoA + Acetyl-CoA (R13479, EC 2.3.1.16). Catalysed by acetyl-CoA acyltransferase: CK934_00520, CK934_15450.
  9-Carboxy-6-methyl-3,7-dioxononanoyl-CoA <=> 7-Carboxy-4-methyl-5-oxoheptanoyl-CoA. 9-Carboxy-6-methyl-3,7-dioxononanoyl-CoA + CoA <=> 7-Carboxy-4-methyl-5-oxoheptanoyl-CoA + Acetyl-CoA (R13483, EC 2.3.1.16). Catalysed by acetyl-CoA acyltransferase: CK934_00520, CK934_15450.

[Other genes on the map]
  CK934_28200: 5-dehydro-4-deoxy-D-glucuronate isomerase [K01815; EC 5.3.1.17]
  CK934_12790: ferredoxin [K04755]
  CK934_15195: cupin [K26933; EC 4.2.99.25]
  CK934_11965: L-fucose mutarotase [K29028; EC 5.1.3.29]

The pathway described above: Microbial metabolism in diverse environments - Chitinophaga sp. MD30
KEGG pathway chim01120

[Modules complete in this genome]
  Pentose phosphate pathway (Pentose phosphate cycle) (M00004)
  Pentose phosphate pathway, oxidative phase, glucose-6P => ribulose-5P (M00006)
  Pentose phosphate pathway, non-oxidative phase, fructose-6P => ribose-5P (M00007)
  Galacturonate degradation, bacteria, galacturonate => pyruvate + glyceraldehyde-3P (M00631)
  CAM (Crassulacean acid metabolism), dark (M00168)
